Tryptophan metabolism in Porphyromonas asaccharolytica DSM 20707
Subsystem of AGORA2 Porphyromonas asaccharolytica DSM 20707, a genome-scale metabolic model of Porphyromonas asaccharolytica DSM 20707, version 2.01. It holds 4 reactions and 2 genes.
Reactions are grouped by the subsystem they have in other AGORA2 strains.

1. Acetyl Coenzyme A C-Acetyltransferase (ACACT1r), EC 2.3.1.9
   2 Acetyl-CoA <-> Acetoacetyl-CoA + CoA  (cytoplasm)

2. anthranilate synthase (ANS), EC 4.1.3.27
   chorismate + L-glutamine -> anthranilate + L-glutamate + H+ + Pyruvate  (cytoplasm)
   Genes: 879243.3.1544_2.peg

3. Tryptophanase (L-tryptophan) (TRPAS2), EC 4.1.99.1
   H2O + L-tryptophan <-> Indole + Ammonium + Pyruvate  (cytoplasm)

4. anthranilate synthase 2 (ANS2), EC 4.1.3.27
   chorismate + Ammonium -> anthranilate + H2O + H+ + Pyruvate  (cytoplasm)
   Genes: 879243.3.peg.1544

Genes: 879243.3.1544_2.peg, 879243.3.peg.1544